One subsystem of Path2Models BMID000000142707, a genome-scale metabolic model of Clostridium thermocellum (strain DSM 1313 / LMG 6656 / LQ8): 3 reactions and 6 genes.
The model assigns no subsystems; reactions are grouped by the KEGG pathway of their KEGG reaction, so a group may be only a fragment of its pathway. Arrows are two-way because the pipeline did not curate directions.

- CoA + acetyl phosphate(2-) ⇌ acetyl-CoA(4-) + phosphate in the intracellular. acetyl-CoA:phosphate acetyltransferase (EC 2.3.1.8), encoded by Clo1313_1185.
- acetyl phosphate(2-) + ADP ⇌ acetate + ATP in the intracellular. ATP:acetate phosphotransferase (EC 2.7.2.1, 2.7.2.15), encoded by Clo1313_1186.
- H2O + NAD(+) + L-glutamate ⇌ H(+) + NADH(2-) + NH4(+) + 2-oxoglutarate in the intracellular. L-glutamate:NAD+ oxidoreductase (deaminating) (EC 1.4.1.2, 1.4.1.3, 1.4.1.4), encoded by Clo1313_1847 or Clo1313_1467 or Clo1313_1657 or Clo1313_1849.

Genes: Clo1313_1185, Clo1313_1186, Clo1313_1847, Clo1313_1467, Clo1313_1657, Clo1313_1849

Subsystem: Taurine and hypotaurine metabolism